KBase model GCF_000473995.1: Glyoxylate and dicarboxylate metabolism
Organism: Clostridium saccharobutylicum DSM 13864
5 reactions and 8 genes.
The model file names no subsystems; reactions are grouped by the subsystem or pathway that their identifiers have in BiGG, VMH, KEGG or MetaCyc, so a group may be only a fragment of its pathway.

1. (3R)-3-Hydroxybutanoyl-CoA hydro-lyase (rxn02168_c0), EC 4.2.1.55
   (R)-3-Hydroxybutanoyl-CoA ⇌ H2O + Crotonyl-CoA  (cytosol)
   Genes: CLSA_RS19675 and CLSA_RS01735
   KEGG R03027

2. (R,R)-tartrate hydro-lyase (oxaloacetate-forming) (rxn00245_c0), EC 4.2.1.32
   Tartrate → H2O + Oxaloacetate  (cytosol)
   Genes: CLSA_RS01205 or CLSA_RS01200
   KEGG R00339

3. 4-hydroxy-2-oxoglutarate glyoxylate-lyase (pyruvate-forming) (rxn00328_c0), EC 4.1.3.16, 4.1.3.42
   4-Hydroxy-2-oxoglutarate ⇌ Pyruvate + Glyoxalate  (cytosol)
   Genes: CLSA_RS09460
   KEGG R00470

4. aldehyde dehydrogenase (glyoxylate, NAD) (rxn05734_c0)
   H2O + NAD + Glyoxalate ⇌ NADH + 2 H+ + Oxalate  (cytosol)
   Genes: CLSA_RS07430

5. 2-Phosphoglycolate phosphohydrolase (rxn00980_c0), EC 3.1.3.18
   H2O + 2-Phosphoglycolate → Phosphate + Glycolate  (cytosol)
   Genes: CLSA_RS07205 and CLSA_RS03115
   KEGG R01334

Genes: CLSA_RS19675, CLSA_RS01735, CLSA_RS01205, CLSA_RS01200, CLSA_RS07430, CLSA_RS09460, CLSA_RS07205, CLSA_RS03115